One subsystem of 694055.4 (emmamglass/ProbioticsAndWomensHealth), a genome-scale metabolic model of Ornithinibacillus contaminans: 10 reactions and 16 genes.
The model file names no subsystems; reactions are grouped by the subsystem or pathway that their identifiers have in BiGG, VMH, KEGG or MetaCyc, so a group may be only a fragment of its pathway.
Gene identifiers with a prefix, such as bon:A361_02270, appear to be sequence matches in KEGG and can belong to other species.

1. Thiamin Hydrolase, EC 3.5.99.2
   Toxopyrimidine + 4-Methyl-5--2-hydroxyethyl-thiazole -> H2O + Thiamin  (cytosol)
   Genes: bon:A361_02270

2. Thiamine Pyrophosphokinase, EC 2.7.6.2
   Thiamin + ATP <-> AMP + TPP + H+  (cytosol)
   Genes: lao:AOX59_01700

3. Thiamin Diphosphate Phosphohydrolase, EC 3.6.1.15
   H2O + TPP <-> Phosphate + H+ + Thiamine phosphate  (cytosol)
   Genes: vil:CFK37_04210 or gym:GYMC10_4490 or vir:X953_12180 or psuu:Psuf_007680 or aid:CTZ23_12745 or eav:EH197_17395

4. ATP:thiamin-phosphate phosphotransferase, EC 2.7.4.16
   Thiamine phosphate + ATP -> ADP + TPP  (cytosol)
   Genes: vig:BKP57_07150

5. Rxnqt-4191.D, EC 3.1.3.-, 3.1.3.100, 3.1.3.2
   H2O + Thiamine phosphate -> Phosphate + H+ + Thiamin  (cytosol)
   Genes: vil:CFK37_04210 or bwh:A9C19_00640 or llm:llmg_1854 or vir:X953_12180 or psuu:Psuf_007680 or aid:CTZ23_12745 or eav:EH197_17395

6. ATP:thiamine phosphotransferase, EC 2.7.1.89
   ADP + Thiamine phosphate -> ATP + Thiamin  (cytosol)
   Genes: mthd:A3224_15630 or mdi:METDI2432

7. Tmp-Ppase, EC 2.5.1.3
   H+ + 4-Methyl-5--2-phosphoethyl-thiazole + 4-Amino-2-methyl-5-diphosphomethylpyrimidine <-> PPi + Thiamine phosphate  (cytosol)
   Genes: hmn:HM131_02825

8. Hydroxymethylpyrimidine Kinase (Phosphorylating), EC 2.7.1.49
   ATP + Toxopyrimidine <-> ADP + H+ + 4-Amino-5-phosphomethyl-2-methylpyrimidine  (cytosol)
   Genes: ocn:CUC15_02435

9. Hydroxymethylpyrimidine Phosphokinase, EC 2.7.4.7
   4-Amino-5-phosphomethyl-2-methylpyrimidine + ATP <-> 4-Amino-2-methyl-5-diphosphomethylpyrimidine + ADP  (cytosol)
   Genes: ocn:CUC15_02435

10. Hydroxyethylthiazole Kinase, EC 2.7.1.50
   ATP + 4-Methyl-5--2-hydroxyethyl-thiazole <-> 4-Methyl-5--2-phosphoethyl-thiazole + ADP + H+  (cytosol)
   Genes: ocn:CUC15_02430

Subsystem: Thiamine metabolism